A KEGG organism pathway
Organism: Mycobacterium tuberculosis variant bovis BCG Tokyo 172 (Prokaryotes > Bacteria > Actinomycetota > Mycobacterium)
Derived from the reference map by orthology, which does not show that the pathway is active here.

## Reaction sequence 1 (genes listed for only part of it)
1) L-Aspartate => 4-Phospho-L-aspartate. ATP + L-Aspartate <=> ADP + 4-Phospho-L-aspartate (R00480, EC 2.7.2.4). Catalysed by aspartate kinase: ask (JTY_3771).
2) 4-Phospho-L-aspartate => L-Aspartate 4-semialdehyde. L-Aspartate 4-semialdehyde + Orthophosphate + NADP+ <=> 4-Phospho-L-aspartate + NADPH + H+ (R02291, EC 1.2.1.11). Catalysed by aspartate-semialdehyde dehydrogenase: asd (JTY_3770).
3) L-Aspartate 4-semialdehyde <=> L-Homoserine. L-Homoserine + NAD+ <=> L-Aspartate 4-semialdehyde + NADH + H+ (R01773, EC 1.1.1.3). Catalysed by homoserine dehydrogenase: thrA (JTY_1329). Alternatively: L-Homoserine + NADP+ <=> L-Aspartate 4-semialdehyde + NADPH + H+ (R01775, EC 1.1.1.3). Catalysed by homoserine dehydrogenase: thrA.
4) L-Homoserine <=> O-Succinyl-L-homoserine. Succinyl-CoA + L-Homoserine <=> CoA + O-Succinyl-L-homoserine (R01777, EC 2.3.1.46). Catalysed by homoserine O-acetyltransferase/O-succinyltransferase: metX (JTY_3411).
5) O-Succinyl-L-homoserine => L-Cystathionine. O-Succinyl-L-homoserine + L-Cysteine <=> L-Cystathionine + Succinate (R03260, EC 2.5.1.48). Catalysed by cystathionine gamma-synthase: metB (JTY_1110).
6) From the product of step 3: L-Homoserine => O-Phospho-L-homoserine. ATP + L-Homoserine <=> ADP + O-Phospho-L-homoserine (R01771, EC 2.7.1.39). Catalysed by homoserine kinase: thrB (JTY_1331).
7) O-Phospho-L-homoserine => L-Cystathionine. Reaction R13363. No gene is listed for this step.
8) L-Cystathionine => L-Homocysteine. L-Cystathionine + H2O <=> L-Homocysteine + Ammonia + Pyruvate (R01286, EC 4.4.1.13). Catalysed by cysteine-S-conjugate beta-lyase: JTY_0077, JTY_2304.
9) L-Homocysteine => L-Methionine. 5-Methyltetrahydrofolate + L-Homocysteine <=> Tetrahydrofolate + L-Methionine (R00946, EC 2.1.1.13). Catalysed by 5-methyltetrahydrofolate--homocysteine methyltransferase: metH (JTY_2135). Alternatively: 5-Methyltetrahydropteroyltri-L-glutamate + L-Homocysteine <=> Tetrahydropteroyltri-L-glutamate + L-Methionine (R04405, EC 2.1.1.14). Catalysed by 5-methyltetrahydropteroyltriglutamate--homocysteine methyltransferase: metE (JTY_1167).

## Reaction sequence 2
1) L-Serine <=> O-Acetyl-L-serine. L-Serine + Acetyl-CoA <=> O-Acetyl-L-serine + CoA (R00586, EC 2.3.1.30). Catalysed by serine O-acetyltransferase: JTY_2351.
2) O-Acetyl-L-serine + Hydrogen sulfide => L-Cysteine. O-Acetyl-L-serine + Hydrogen sulfide <=> L-Cysteine + Acetate (R00897, EC 2.5.1.47). Catalysed by cysteine synthase: cysK1 (JTY_2350), JTY_3744.

## Reaction sequence 3 (genes listed for only part of it)
1) L-Methionine => S-Adenosyl-L-methionine. Orthophosphate + Diphosphate + S-Adenosyl-L-methionine <=> ATP + L-Methionine + H2O (R00177, EC 2.5.1.6). Catalysed by S-adenosylmethionine synthetase: metK (JTY_1428).
2) S-Adenosyl-L-methionine => S-Adenosyl-L-homocysteine. Reaction R04858. No gene is listed for this step.
3) S-Adenosyl-L-homocysteine => L-Homocysteine. S-Adenosyl-L-homocysteine + H2O <=> Adenosine + L-Homocysteine (R00192, EC 3.13.2.1). Catalysed by adenosylhomocysteinase: sahH (JTY_3273).
4) L-Serine + L-Homocysteine => L-Cystathionine. L-Serine + L-Homocysteine <=> L-Cystathionine + H2O (R01290, EC 4.2.1.22). Catalysed by cystathionine beta-synthase: cbs (JTY_1108).

## Further reactions
  S-Adenosylmethioninamine => 5'-Methylthioadenosine. S-Adenosylmethioninamine + Putrescine <=> 5'-Methylthioadenosine + Spermidine (R01920, EC 2.5.1.16). Catalysed by spermidine synthase: speE (JTY_2619).
  5'-Methylthioadenosine => 5-Methylthio-D-ribose. 5'-Methylthioadenosine + H2O <=> Adenine + 5-Methylthio-D-ribose (R01401, EC 3.2.2.9). Catalysed by adenosylhomocysteine nucleosidase: mtn (JTY_0095).
  5'-Methylthioadenosine => S-Methyl-5-thio-D-ribose 1-phosphate. 5'-Methylthioadenosine + Orthophosphate <=> Adenine + S-Methyl-5-thio-D-ribose 1-phosphate (R01402, EC 2.4.2.28). Catalysed by 5'-methylthioadenosine phosphorylase: pnp (JTY_0549); purine-nucleoside/S-methyl-5'-thioadenosine phosphorylase / adenosine deaminase: yfiH (JTY_2160).
  S-Adenosyl-L-homocysteine => S-Ribosyl-L-homocysteine. S-Adenosyl-L-homocysteine + H2O <=> S-Ribosyl-L-homocysteine + Adenine (R00194, EC 3.2.2.9). Catalysed by adenosylhomocysteine nucleosidase: mtn.
  Methanethiol => L-Methionine. O-Acetyl-L-homoserine + Methanethiol <=> L-Methionine + Acetate (R00651, EC 2.5.1.49). Catalysed by O-acetylhomoserine (thiol)-lyase: metC (JTY_3410).
  L-Homocysteine => L-Methionine. S-Methyl-L-methionine + L-Homocysteine <=> 2 L-Methionine (R11063, EC 2.1.1.10). Catalysed by homocysteine S-methyltransferase: mmuM (JTY_2472).
  L-Homoserine => O-Acetyl-L-homoserine. Acetyl-CoA + L-Homoserine <=> CoA + O-Acetyl-L-homoserine (R01776, EC 2.3.1.31). Catalysed by homoserine O-acetyltransferase/O-succinyltransferase: metX.
  O-Acetyl-L-homoserine => L-Homocysteine. O-Acetyl-L-homoserine + Hydrogen sulfide <=> L-Homocysteine + Acetate (R01287, EC 2.5.1.49). Catalysed by O-acetylhomoserine (thiol)-lyase: metC.
  O-Acetyl-L-homoserine => L-Homocysteine. O-Acetyl-L-homoserine + Thiosulfate + Thioredoxin + H+ <=> L-Homocysteine + Sulfite + Thioredoxin disulfide + Acetate (R02026). Catalysed by cystathionine gamma-synthase: metB; O-acetylhomoserine (thiol)-lyase: metC.
  O-Acetyl-L-homoserine => L-Cystathionine. O-Acetyl-L-homoserine + L-Cysteine <=> L-Cystathionine + Acetate (R03217, EC 2.5.1.48). Catalysed by cystathionine gamma-synthase: metB.
  O-Succinyl-L-homoserine => 2-Oxobutanoate. O-Succinyl-L-homoserine + H2O <=> 2-Oxobutanoate + Succinate + Ammonia (R00999, EC 2.5.1.48). Catalysed by cystathionine gamma-synthase: metB.
  2-Oxobutanoate <=> (S)-2-Aminobutanoate. (S)-2-Aminobutanoate + 2-Oxoglutarate <=> 2-Oxobutanoate + L-Glutamate (R10991, EC 2.6.1.42). Catalysed by branched-chain amino acid aminotransferase: ilvE (JTY_2220).
  (S)-2-Aminobutanoate => gamma-L-Glutamyl-L-2-aminobutyrate. ATP + L-Glutamate + (S)-2-Aminobutanoate <=> ADP + Orthophosphate + gamma-L-Glutamyl-L-2-aminobutyrate (R10993, EC 6.3.2.2). Catalysed by glutamate---cysteine ligase: gshA (JTY_3765).
  O-Succinyl-L-homoserine => L-Homocysteine. O-Succinyl-L-homoserine + Hydrogen sulfide <=> L-Homocysteine + Succinate (R01288, EC 2.5.1.48, 2.5.1.-). Catalysed by cystathionine gamma-synthase: metB; O-succinylhomoserine sulfhydrylase: metZ (JTY_0398).
  L-Cysteine <=> Pyruvate. L-Cysteine + H2O <=> Hydrogen sulfide + Pyruvate + Ammonia (R00782, EC 4.4.1.13, 4.4.1.28). Catalysed by cysteine-S-conjugate beta-lyase: JTY_0077, JTY_2304; L-cysteine desulfidase: JTY_3744.
  Mercaptopyruvate => Pyruvate. Mercaptopyruvate + Thioredoxin <=> Hydrogen sulfide + Pyruvate + Thioredoxin disulfide (R03105, EC 2.8.1.2). Catalysed by thiosulfate/3-mercaptopyruvate sulfurtransferase: cysA2 (JTY_0837), sseB (JTY_2302), cysA3 (JTY_3137), sseA (JTY_3308).
  L-Cystine => Thiocysteine. L-Cystine + H2O <=> Pyruvate + Ammonia + Thiocysteine (R02408, EC 4.4.1.13). Catalysed by cysteine-S-conjugate beta-lyase: JTY_0077, JTY_2304.
  L-Serine => Dehydroalanine. L-Serine <=> Dehydroalanine + H2O (R00590, EC 4.3.1.17). Catalysed by L-serine dehydratase: sdaA (JTY_0071).
  O-Phospho-L-serine <=> 3-Phosphonooxypyruvate. O-Phospho-L-serine + 2-Oxoglutarate <=> 3-Phosphonooxypyruvate + L-Glutamate (R04173, EC 2.6.1.52). Catalysed by phosphoserine aminotransferase: serC (JTY_0906).
  3-Phosphonooxypyruvate <=> 3-Phospho-D-glycerate. 3-Phospho-D-glycerate + NAD+ <=> 3-Phosphonooxypyruvate + NADH + H+ (R01513, EC 1.1.1.95). Catalysed by D-3-phosphoglycerate dehydrogenase / 2-oxoglutarate reductase: serA2 (JTY_0748), serA1 (JTY_3012).
  O-Phospho-L-serine => L-Cysteine. O-Phospho-L-serine + Hydrogen sulfide <=> L-Cysteine + Orthophosphate (R07274, EC 2.5.1.47). Catalysed by cysteine synthase: cysK1, JTY_3744.
  O-Phospho-L-serine => S-Sulfo-L-cysteine. O-Phospho-L-serine + Thiosulfate <=> S-Sulfo-L-cysteine + Orthophosphate (R12092, EC 2.8.5.1). Catalysed by S-sulfo-L-cysteine synthase (3-phospho-L-serine-dependent): cysK2 (JTY_0870).
  (2R)-3-Sulfolactate <=> 3-Sulfopyruvate. (2R)-3-Sulfolactate + NAD+ <=> 3-Sulfopyruvate + NADH + H+ (R07136, EC 1.1.1.37). Catalysed by malate dehydrogenase: mdh (JTY_1275).

The pathway described above: Cysteine and methionine metabolism - Mycobacterium tuberculosis variant bovis BCG Tokyo 172
KEGG pathway mbt00270
Class: Metabolism > Amino acid metabolism

## Modules complete in this genome
  Cysteine biosynthesis, serine => cysteine (M00021)
  Methionine biosynthesis, aspartate => homoserine => methionine (M00017)
